One subsystem of pcSecKmarx_NG (edkerk/pcSecYeastSpecies), a genome-scale metabolic model of an organism or community that the file does not name: 21501 reactions and 269 genes (part 74 of 104).
The model file names no subsystems; reactions are grouped by the subsystem or pathway that their identifiers have in BiGG, VMH, KEGG or MetaCyc, so a group may be only a fragment of its pathway.

reaction | equation | compartment | EC | gene rule | PMID
HOMO_ManII_OG_EROG_Pmt2p_Pmt5p_Pmt1p_Pmt6p_Pmt4p_Pmt3p_complex ER O-glycosylation | dolichyl D-mannosyl phosphate [endoplasmic reticulum] + HOMO_ManII [endoplasmic reticulum] -> dolichyl phosphate[endoplasmic reticulum] + HOMO_ManII_OG_M1 [endoplasmic reticulum] | several | - | - | -
HOMO_ManII_OG_M1_ERNG_NG_OSTC_complex ER N-glycosylation | Glucose(3)Mannose(9)GlucoseNAc(2)-PP-dolichol [endoplasmic reticulum] + HOMO_ManII_OG_M1 [endoplasmic reticulum] -> dolichyl phosphate[endoplasmic reticulum] + HOMO_ManII_OG_M1_G3M9 [endoplasmic reticulum] | several | - | - | -
HOMO_ManII_OG_M1_M9_Survaliancecplx formation of misfoled protein_Yos9p_Hrd1p_Hrd3p | 8 Ubiquitin for Transfer [cytoplasm] + HOMO_ManII_OG_M1_M9_misf_G5 [endoplasmic reticulum] -> 8 Ubiquitin [cytoplasm] + HOMO ManII OG M1 M9 misf G6 [cytoplasm] | several | - | - | -
HOMO ManII OG M1 M9 ERAD sec Dsk2p Rad23p Png1p Uba1p complex | HOMO ManII OG M1 M9 misf G6 [cytoplasm] -> 2 N-acetyl-alpha-D-glucosamine 1-phosphate [cytoplasm] + 8 D-mannose [endoplasmic reticulum] + HOMO ManII misfolding [cytoplasm] | several | - | - | -
HOMO ManII OG M1 M8 GNG M3GNA4G2S2 GOG G2 mature transportFromGolgiToOthercompartment | HOMO ManII OG M1 M8 GNG M3GNA4G2S2 GOG G2 mature[Golgi] [Golgi] -> HOMO_ManII_folding[Golgi membrane] [Golgi membrane] | several | - | - | -
HOMO_Mgat2_Post_translation_PSTA_sec_BIP_NEFS_complex | 11 ATP [cytoplasm] + 11 H2O [cytoplasm] + HOMO Mgat2 translocate 3 [cytoplasm] -> 11 H+ [cytoplasm] + 11 ADP [cytoplasm] + 11 phosphate [cytoplasm] + HOMO_Mgat2 [endoplasmic reticulum] | several | - | - | -
HOMO_Mgat2_DSB_M9_Survaliancecplx formation of misfoled protein_Yos9p_Hrd1p_Hrd3p | 8 Ubiquitin for Transfer [cytoplasm] + HOMO_Mgat2_DSB_M9_misf_G5 [endoplasmic reticulum] -> 8 Ubiquitin [cytoplasm] + HOMO Mgat2 DSB M9 misf G6 [cytoplasm] | several | - | - | -
HOMO Mgat2 DSB M9 ERAD sec Dsk2p Rad23p Png1p Uba1p complex | HOMO Mgat2 DSB M9 misf G6 [cytoplasm] -> 4 N-acetyl-alpha-D-glucosamine 1-phosphate [cytoplasm] + 14 D-mannose [endoplasmic reticulum] + HOMO Mgat2 misfolding [cytoplasm] | several | - | - | -
HOMO Mgat2 DSB M8 GNG M3GNA4G2S2 mature transportFromGolgiToOthercompartment | HOMO Mgat2 DSB M8 GNG M3GNA4G2S2 mature[Golgi] [Golgi] -> HOMO_Mgat2_folding[Golgi membrane] [Golgi membrane] | several | - | - | -
HOMO_ST3GAL3_Post_translation_PSTA_sec_BIP_NEFS_complex | 9 ATP [cytoplasm] + 9 H2O [cytoplasm] + HOMO ST3GAL3 translocate 3 [cytoplasm] -> 9 H+ [cytoplasm] + 9 ADP [cytoplasm] + 9 phosphate [cytoplasm] + HOMO_ST3GAL3 [endoplasmic reticulum] | several | - | - | -
HOMO_ST3GAL3_DSB_M9_Survaliancecplx formation of misfoled protein_Yos9p_Hrd1p_Hrd3p | 8 Ubiquitin for Transfer [cytoplasm] + HOMO_ST3GAL3_DSB_M9_misf_G5 [endoplasmic reticulum] -> 8 Ubiquitin [cytoplasm] + HOMO ST3GAL3 DSB M9 misf G6 [cytoplasm] | several | - | - | -
HOMO ST3GAL3 DSB M9 ERAD sec Dsk2p Rad23p Png1p Uba1p complex | HOMO ST3GAL3 DSB M9 misf G6 [cytoplasm] -> 4 N-acetyl-alpha-D-glucosamine 1-phosphate [cytoplasm] + 14 D-mannose [endoplasmic reticulum] + HOMO ST3GAL3 misfolding [cytoplasm] | several | - | - | -
HOMO ST3GAL3 DSB M8 GNG M3GNA4G2S2 mature transportFromGolgiToOthercompartment | HOMO ST3GAL3 DSB M8 GNG M3GNA4G2S2 mature[Golgi] [Golgi] -> HOMO_ST3GAL3_folding[Golgi membrane] [Golgi membrane] | several | - | - | -
KLMA_10049 Signal peptidase | H2O [cytoplasm] + KLMA 10049 translocate 3 [cytoplasm] -> KLMA_10049 [endoplasmic reticulum] + KLMA_10049_sp [endoplasmic reticulum] | several | - | - | -
KLMA_10049_export sp to cytosol | KLMA_10049_sp [endoplasmic reticulum] -> KLMA 10049 sp [cytoplasm] | several | - | - | -
KLMA_10049_DSB_M9_Survaliancecplx formation of misfoled protein_Yos9p_Hrd1p_Hrd3p | 8 Ubiquitin for Transfer [cytoplasm] + KLMA_10049_DSB_M9_misf_G5 [endoplasmic reticulum] -> 8 Ubiquitin [cytoplasm] + KLMA 10049 DSB M9 misf G6 [cytoplasm] | several | - | - | -
KLMA 10049 DSB M9 ERAD sec Dsk2p Rad23p Png1p Uba1p complex | KLMA 10049 DSB M9 misf G6 [cytoplasm] -> 2 N-acetyl-alpha-D-glucosamine 1-phosphate [cytoplasm] + 7 D-mannose [endoplasmic reticulum] + KLMA 10049 misfolding [cytoplasm] | several | - | - | -
KLMA 10049 DSB M8 GNG M3GNA4G2S2 mature GLER COPI formation Arf1p Gea1p Gea2p Rer1p Erd2p Cop1p Sec26p Sec27p Sec21p Ret2p Sec28p Ret3p | 2 H2O [cytoplasm] + 2 GTP [cytoplasm] + KLMA 10049 DSB M8 GNG M3GNA4G2S2 mature[Golgi] [Golgi] -> 2 H+ [cytoplasm] + 2 phosphate [cytoplasm] + 2 GDP [cytoplasm] + KLMA 10049 DSB M8 GNG M3GNA4G2S2 mature COPI G1 [cytoplasm] | several | - | - | -
KLMA 10049 DSB M8 GNG M3GNA4G2S2 mature GLER COPI uncoating and fission Rer1p Ret2p Cop1p Sec27p Sec21p Bet1p | KLMA 10049 DSB M8 GNG M3GNA4G2S2 mature COPI G1 [cytoplasm] -> KLMA_10049_mature [endoplasmic reticulum] | several | - | - | -
KLMA_10094 Signal peptidase | H2O [cytoplasm] + KLMA 10094 translocate 3 [cytoplasm] -> KLMA_10094 [endoplasmic reticulum] + KLMA_10094_sp [endoplasmic reticulum] | several | - | - | -
KLMA_10094_export sp to cytosol | KLMA_10094_sp [endoplasmic reticulum] -> KLMA 10094 sp [cytoplasm] | several | - | - | -
KLMA_10094_ERADM_sec_Sbh1p_Sss1p_Ssh1p_Cdc48p_Ubx2p_Ufd1p_Npl4p_complex | 8 Ubiquitin for Transfer [cytoplasm] + KLMA_10094_misf_G5 [endoplasmic reticulum] -> 8 Ubiquitin [cytoplasm] + KLMA 10094 misf G6 [cytoplasm] | several | - | - | -
KLMA 10094 mature GLER COPI formation Arf1p Gea1p Gea2p Rer1p Erd2p Cop1p Sec26p Sec27p Sec21p Ret2p Sec28p Ret3p | 2 H2O [cytoplasm] + 2 GTP [cytoplasm] + KLMA 10094 mature[Golgi] [Golgi] -> 2 H+ [cytoplasm] + 2 phosphate [cytoplasm] + 2 GDP [cytoplasm] + KLMA 10094 mature COPI G1 [cytoplasm] | several | - | - | -
KLMA 10094 mature GLER COPI uncoating and fission Rer1p Ret2p Cop1p Sec27p Sec21p Bet1p | KLMA 10094 mature COPI G1 [cytoplasm] -> KLMA_10094_mature [endoplasmic reticulum] | several | - | - | -
KLMA_10094_mature_GLER3_final demand | KLMA_10094_mature [endoplasmic reticulum] -> KLMA_10094_folding [endoplasmic reticulum membrane] | several | - | - | -
KLMA_10441 Signal peptidase | H2O [cytoplasm] + KLMA 10441 translocate 3 [cytoplasm] -> KLMA_10441 [endoplasmic reticulum] + KLMA_10441_sp [endoplasmic reticulum] | several | - | - | -
KLMA_10441_export sp to cytosol | KLMA_10441_sp [endoplasmic reticulum] -> KLMA 10441 sp [cytoplasm] | several | - | - | -
KLMA_10441_Survaliancecplx formation of misfoled protein_Yos9p_Hrd1p_Hrd3p | 8 Ubiquitin for Transfer [cytoplasm] + KLMA_10441_misf_G5 [endoplasmic reticulum] -> 8 Ubiquitin [cytoplasm] + KLMA 10441 misf G6 [cytoplasm] | several | - | - | -
KLMA 10441 mature LDSV Arf1p Sec3p Sec5p Sec6p Sec8p Sec10p Sec15p Exo70p Exo84p Sec4p Chc1p Clc1p | H2O [cytoplasm] + GTP [cytoplasm] + KLMA 10441 mature[Golgi] [Golgi] -> H+ [cytoplasm] + phosphate [cytoplasm] + GDP [cytoplasm] + KLMA_10441_folding [cell envelope] | several | - | - | -
sec_Rer1p_Ret2p_Cop1p_Sec27p_Sec21p_Bet1p_complex_formation | KLMA_50394_folding [cell envelope] + KLMA_10441_folding [cell envelope] + KLMA 60523 folding [cytoplasm] + KLMA 40560 folding [cytoplasm] + KLMA 70400 folding [cytoplasm] + KLMA 60410 folding [cytoplasm] -> sec_Rer1p_Ret2p_Cop1p_Sec27p_Sec21p_Bet1p_complex[Golgi membrane] [Golgi membrane] | several | - | - | -
KLMA_10448 Signal peptidase | H2O [cytoplasm] + KLMA 10448 translocate 3 [cytoplasm] -> KLMA_10448 [endoplasmic reticulum] + KLMA_10448_sp [endoplasmic reticulum] | several | - | - | -
KLMA_10448_export sp to cytosol | KLMA_10448_sp [endoplasmic reticulum] -> KLMA 10448 sp [cytoplasm] | several | - | - | -
KLMA_10448_Survaliancecplx formation of misfoled protein_Yos9p_Hrd1p_Hrd3p | 8 Ubiquitin for Transfer [cytoplasm] + KLMA_10448_misf_G5 [endoplasmic reticulum] -> 8 Ubiquitin [cytoplasm] + KLMA 10448 misf G6 [cytoplasm] | several | - | - | -
KLMA 10448 mature LDSV Arf1p Sec3p Sec5p Sec6p Sec8p Sec10p Sec15p Exo70p Exo84p Sec4p Chc1p Clc1p | H2O [cytoplasm] + GTP [cytoplasm] + KLMA 10448 mature[Golgi] [Golgi] -> H+ [cytoplasm] + phosphate [cytoplasm] + GDP [cytoplasm] + KLMA_10448_folding [cell envelope] | several | - | - | -
KLMA_10478 Signal peptidase | H2O [cytoplasm] + KLMA 10478 translocate 3 [cytoplasm] -> KLMA_10478 [endoplasmic reticulum] + KLMA_10478_sp [endoplasmic reticulum] | several | - | - | -
KLMA_10478_ERNG_NG_OSTC_complex ER N-glycosylation | 2 Glucose(3)Mannose(9)GlucoseNAc(2)-PP-dolichol [endoplasmic reticulum] + KLMA_10478 [endoplasmic reticulum] -> 2 dolichyl phosphate[endoplasmic reticulum] + KLMA_10478_G3M9 [endoplasmic reticulum] | several | - | - | -
KLMA_10478_export sp to cytosol | KLMA_10478_sp [endoplasmic reticulum] -> KLMA 10478 sp [cytoplasm] | several | - | - | -
KLMA 10478 M9 ERADM sec Sbh1p Sss1p Ssh1p Cdc48p Ubx2p Ufd1p Npl4p complex | 8 Ubiquitin for Transfer [cytoplasm] + KLMA_10478_M9_misf_G5 [endoplasmic reticulum] -> 8 Ubiquitin [cytoplasm] + KLMA 10478 M9 misf G6 [cytoplasm] | several | - | - | -
KLMA 10478 M9 ERAD sec Dsk2p Rad23p Png1p Uba1p complex | KLMA 10478 M9 misf G6 [cytoplasm] -> 4 N-acetyl-alpha-D-glucosamine 1-phosphate [cytoplasm] + 14 D-mannose [endoplasmic reticulum] + KLMA 10478 misfolding [cytoplasm] | several | - | - | -
KLMA 10478 M8 GNG M3GNA4G2S2 mature GLER COPI formation Arf1p Gea1p Gea2p Rer1p Erd2p Cop1p Sec26p Sec27p Sec21p Ret2p Sec28p Ret3p | 2 H2O [cytoplasm] + 2 GTP [cytoplasm] + KLMA 10478 M8 GNG M3GNA4G2S2 mature[Golgi] [Golgi] -> 2 H+ [cytoplasm] + 2 phosphate [cytoplasm] + 2 GDP [cytoplasm] + KLMA 10478 M8 GNG M3GNA4G2S2 mature COPI G1 [cytoplasm] | several | - | - | -
KLMA 10478 M8 GNG M3GNA4G2S2 mature GLER COPI uncoating and fission Rer1p Ret2p Cop1p Sec27p Sec21p Bet1p | KLMA 10478 M8 GNG M3GNA4G2S2 mature COPI G1 [cytoplasm] -> KLMA_10478_mature [endoplasmic reticulum] | several | - | - | -
KLMA_10548 Signal peptidase | H2O [cytoplasm] + KLMA 10548 translocate 3 [cytoplasm] -> KLMA_10548 [endoplasmic reticulum] + KLMA_10548_sp [endoplasmic reticulum] | several | - | - | -
KLMA_10548_OG_EROG_Pmt2p_Pmt5p_Pmt1p_Pmt6p_Pmt4p_Pmt3p_complex ER O-glycosylation | dolichyl D-mannosyl phosphate [endoplasmic reticulum] + KLMA_10548 [endoplasmic reticulum] -> dolichyl phosphate[endoplasmic reticulum] + KLMA_10548_OG_M1 [endoplasmic reticulum] | several | - | - | -
KLMA_10548_OG_M1_ERNG_NG_OSTC_complex ER N-glycosylation | 3 Glucose(3)Mannose(9)GlucoseNAc(2)-PP-dolichol [endoplasmic reticulum] + KLMA_10548_OG_M1 [endoplasmic reticulum] -> 3 dolichyl phosphate[endoplasmic reticulum] + KLMA_10548_OG_M1_G3M9 [endoplasmic reticulum] | several | - | - | -
KLMA_10548_export sp to cytosol | KLMA_10548_sp [endoplasmic reticulum] -> KLMA 10548 sp [cytoplasm] | several | - | - | -
KLMA_10548_OG_M1_M9_Survaliancecplx formation of misfoled protein_Yos9p_Hrd1p_Hrd3p | 8 Ubiquitin for Transfer [cytoplasm] + KLMA_10548_OG_M1_M9_misf_G5 [endoplasmic reticulum] -> 8 Ubiquitin [cytoplasm] + KLMA 10548 OG M1 M9 misf G6 [cytoplasm] | several | - | - | -
KLMA 10548 OG M1 M9 ERAD sec Dsk2p Rad23p Png1p Uba1p complex | KLMA 10548 OG M1 M9 misf G6 [cytoplasm] -> 6 N-acetyl-alpha-D-glucosamine 1-phosphate [cytoplasm] + 22 D-mannose [endoplasmic reticulum] + KLMA 10548 misfolding [cytoplasm] | several | - | - | -
KLMA 10548 OG M1 M8 GNG M3GNA4G2S2 GOG G2 mature LDSV Arf1p Sec3p Sec5p Sec6p Sec8p Sec10p Sec15p Exo70p Exo84p Sec4p Chc1p Clc1p | H2O [cytoplasm] + GTP [cytoplasm] + KLMA 10548 OG M1 M8 GNG M3GNA4G2S2 GOG G2 mature[Golgi] [Golgi] -> H+ [cytoplasm] + phosphate [cytoplasm] + GDP [cytoplasm] + KLMA_10548_folding [cell envelope] | several | - | - | -
KLMA_10618 Signal peptidase | H2O [cytoplasm] + KLMA 10618 translocate 3 [cytoplasm] -> KLMA_10618 [endoplasmic reticulum] + KLMA_10618_sp [endoplasmic reticulum] | several | - | - | -
KLMA_10618_export sp to cytosol | KLMA_10618_sp [endoplasmic reticulum] -> KLMA 10618 sp [cytoplasm] | several | - | - | -
KLMA_10618_ERADM_sec_Sbh1p_Sss1p_Ssh1p_Cdc48p_Ubx2p_Ufd1p_Npl4p_complex | 8 Ubiquitin for Transfer [cytoplasm] + KLMA_10618_misf_G5 [endoplasmic reticulum] -> 8 Ubiquitin [cytoplasm] + KLMA 10618 misf G6 [cytoplasm] | several | - | - | -
KLMA 10618 mature GLER COPI formation Arf1p Gea1p Gea2p Rer1p Erd2p Cop1p Sec26p Sec27p Sec21p Ret2p Sec28p Ret3p | 2 H2O [cytoplasm] + 2 GTP [cytoplasm] + KLMA 10618 mature[Golgi] [Golgi] -> 2 H+ [cytoplasm] + 2 phosphate [cytoplasm] + 2 GDP [cytoplasm] + KLMA 10618 mature COPI G1 [cytoplasm] | several | - | - | -
KLMA 10618 mature GLER COPI uncoating and fission Rer1p Ret2p Cop1p Sec27p Sec21p Bet1p | KLMA 10618 mature COPI G1 [cytoplasm] -> KLMA_10618_mature [endoplasmic reticulum] | several | - | - | -
KLMA_10618_mature_GLER3_final demand | KLMA_10618_mature [endoplasmic reticulum] -> KLMA_10618_folding [endoplasmic reticulum membrane] | several | - | - | -
Importing KLMA_10706 into n | KLMA 10706 peptide [cytoplasm] -> KLMA 10706 peptide [nucleus] | several | - | - | -
export KLMA_10706 subunit from n | KLMA 10706 subunit [nucleus] -> KLMA 10706 subunit [cytoplasm] | several | - | - | -
KLMA_10751 Signal peptidase | H2O [cytoplasm] + KLMA 10751 translocate 3 [cytoplasm] -> KLMA_10751 [endoplasmic reticulum] + KLMA_10751_sp [endoplasmic reticulum] | several | - | - | -
KLMA_10751_export sp to cytosol | KLMA_10751_sp [endoplasmic reticulum] -> KLMA 10751 sp [cytoplasm] | several | - | - | -
KLMA_10751_ERADM_sec_Sbh1p_Sss1p_Ssh1p_Cdc48p_Ubx2p_Ufd1p_Npl4p_complex | 8 Ubiquitin for Transfer [cytoplasm] + KLMA_10751_misf_G5 [endoplasmic reticulum] -> 8 Ubiquitin [cytoplasm] + KLMA 10751 misf G6 [cytoplasm] | several | - | - | -
KLMA 10751 mature GLER COPI formation Arf1p Gea1p Gea2p Rer1p Erd2p Cop1p Sec26p Sec27p Sec21p Ret2p Sec28p Ret3p | 2 H2O [cytoplasm] + 2 GTP [cytoplasm] + KLMA 10751 mature[Golgi] [Golgi] -> 2 H+ [cytoplasm] + 2 phosphate [cytoplasm] + 2 GDP [cytoplasm] + KLMA 10751 mature COPI G1 [cytoplasm] | several | - | - | -
KLMA 10751 mature GLER COPI uncoating and fission Rer1p Ret2p Cop1p Sec27p Sec21p Bet1p | KLMA 10751 mature COPI G1 [cytoplasm] -> KLMA_10751_mature [endoplasmic reticulum] | several | - | - | -
KLMA_10751_mature_GLER3_final demand | KLMA_10751_mature [endoplasmic reticulum] -> KLMA_10751_folding [endoplasmic reticulum membrane] | several | - | - | -
sec_Cue1p_Ubc6p_Ubc7p_Hrd1p_Hrd3p_Der1p_complex_formation | KLMA_10257_folding [endoplasmic reticulum] + 2 KLMA_70251_folding [endoplasmic reticulum] + KLMA_20068_folding [endoplasmic reticulum] + KLMA_80362_folding [endoplasmic reticulum] + KLMA 30210 folding [cytoplasm] + KLMA_10751_folding [endoplasmic reticulum membrane] -> sec_Cue1p_Ubc6p_Ubc7p_Hrd1p_Hrd3p_Der1p_complex [endoplasmic reticulum membrane] | several | - | - | -
KLMA_10779_Post_translation_PSTA_sec_BIP_NEFS_complex | 59 ATP [cytoplasm] + 59 H2O [cytoplasm] + KLMA 10779 translocate 3 [cytoplasm] -> 59 H+ [cytoplasm] + 59 ADP [cytoplasm] + 59 phosphate [cytoplasm] + KLMA_10779 [endoplasmic reticulum] | several | - | - | -
KLMA_10779_Survaliancecplx formation of misfoled protein_Yos9p_Hrd1p_Hrd3p | 8 Ubiquitin for Transfer [cytoplasm] + KLMA_10779_misf_G5 [endoplasmic reticulum] -> 8 Ubiquitin [cytoplasm] + KLMA 10779 misf G6 [cytoplasm] | several | - | - | -
KLMA 10779 mature GLER COPI formation Arf1p Gea1p Gea2p Rer1p Erd2p Cop1p Sec26p Sec27p Sec21p Ret2p Sec28p Ret3p | 2 H2O [cytoplasm] + 2 GTP [cytoplasm] + KLMA 10779 mature[Golgi] [Golgi] -> 2 H+ [cytoplasm] + 2 phosphate [cytoplasm] + 2 GDP [cytoplasm] + KLMA 10779 mature COPI G1 [cytoplasm] | several | - | - | -
KLMA 10779 mature GLER COPI uncoating and fission Rer1p Ret2p Cop1p Sec27p Sec21p Bet1p | KLMA 10779 mature COPI G1 [cytoplasm] -> KLMA_10779_mature [endoplasmic reticulum] | several | - | - | -
KLMA_10779_mature_GLER3_final demand | KLMA_10779_mature [endoplasmic reticulum] -> KLMA_10779_folding [endoplasmic reticulum membrane] | several | - | - | -
sec_Sec13p_Sec31p_Sec16p_Sed4p_Sec5p_Sec17p_complex_formation | KLMA_70250_folding [cell envelope] + KLMA 60508 folding [cytoplasm] + KLMA_10779_folding [endoplasmic reticulum membrane] + KLMA_30502_folding [endoplasmic reticulum membrane] + KLMA 50522 folding [vacuole] + KLMA_70106_folding [cell envelope] -> sec_Sec13p_Sec31p_Sec16p_Sed4p_Sec5p_Sec17p_complex [endoplasmic reticulum membrane] | several | - | - | -
KLMA_10793_Post_translation_PSTA_sec_BIP_NEFS_complex | 6 ATP [cytoplasm] + 6 H2O [cytoplasm] + KLMA 10793 translocate 3 [cytoplasm] -> 6 H+ [cytoplasm] + 6 ADP [cytoplasm] + 6 phosphate [cytoplasm] + KLMA_10793 [endoplasmic reticulum] | several | - | - | -
KLMA_10793_ERADM_sec_Sbh1p_Sss1p_Ssh1p_Cdc48p_Ubx2p_Ufd1p_Npl4p_complex | 8 Ubiquitin for Transfer [cytoplasm] + KLMA_10793_misf_G5 [endoplasmic reticulum] -> 8 Ubiquitin [cytoplasm] + KLMA 10793 misf G6 [cytoplasm] | several | - | - | -
KLMA 10793 mature GLER COPI formation Arf1p Gea1p Gea2p Rer1p Erd2p Cop1p Sec26p Sec27p Sec21p Ret2p Sec28p Ret3p | 2 H2O [cytoplasm] + 2 GTP [cytoplasm] + KLMA 10793 mature[Golgi] [Golgi] -> 2 H+ [cytoplasm] + 2 phosphate [cytoplasm] + 2 GDP [cytoplasm] + KLMA 10793 mature COPI G1 [cytoplasm] | several | - | - | -
KLMA 10793 mature GLER COPI uncoating and fission Rer1p Ret2p Cop1p Sec27p Sec21p Bet1p | KLMA 10793 mature COPI G1 [cytoplasm] -> KLMA_10793_mature [endoplasmic reticulum] | several | - | - | -
KLMA_10793_mature_GLER3_final demand | KLMA_10793_mature [endoplasmic reticulum] -> KLMA_10793_folding [endoplasmic reticulum membrane] | several | - | - | -
KLMA_20068 Signal peptidase | H2O [cytoplasm] + KLMA 20068 translocate 3 [cytoplasm] -> KLMA_20068 [endoplasmic reticulum] + KLMA_20068_sp [endoplasmic reticulum] | several | - | - | -
KLMA_20068_OG_EROG_Pmt2p_Pmt5p_Pmt1p_Pmt6p_Pmt4p_Pmt3p_complex ER O-glycosylation | dolichyl D-mannosyl phosphate [endoplasmic reticulum] + KLMA_20068 [endoplasmic reticulum] -> dolichyl phosphate[endoplasmic reticulum] + KLMA_20068_OG_M1 [endoplasmic reticulum] | several | - | - | -
KLMA_20068_OG_M1_ERNG_NG_OSTC_complex ER N-glycosylation | 3 Glucose(3)Mannose(9)GlucoseNAc(2)-PP-dolichol [endoplasmic reticulum] + KLMA_20068_OG_M1 [endoplasmic reticulum] -> 3 dolichyl phosphate[endoplasmic reticulum] + KLMA_20068_OG_M1_G3M9 [endoplasmic reticulum] | several | - | - | -
KLMA_20068_export sp to cytosol | KLMA_20068_sp [endoplasmic reticulum] -> KLMA 20068 sp [cytoplasm] | several | - | - | -
KLMA 20068 OG M1 M9 ERADM sec Sbh1p Sss1p Ssh1p Cdc48p Ubx2p Ufd1p Npl4p complex | 8 Ubiquitin for Transfer [cytoplasm] + KLMA_20068_OG_M1_M9_misf_G5 [endoplasmic reticulum] -> 8 Ubiquitin [cytoplasm] + KLMA 20068 OG M1 M9 misf G6 [cytoplasm] | several | - | - | -
KLMA 20068 OG M1 M9 ERAD sec Dsk2p Rad23p Png1p Uba1p complex | KLMA 20068 OG M1 M9 misf G6 [cytoplasm] -> 6 N-acetyl-alpha-D-glucosamine 1-phosphate [cytoplasm] + 22 D-mannose [endoplasmic reticulum] + KLMA 20068 misfolding [cytoplasm] | several | - | - | -
KLMA 20068 OG M1 M8 GNG M3GNA4G2S2 GOG G2 mature GLER COPI formation Arf1p Gea1p Gea2p Rer1p Erd2p Cop1p Sec26p Sec27p Sec21p Ret2p Sec28p Ret3p | 2 H2O [cytoplasm] + 2 GTP [cytoplasm] + KLMA 20068 OG M1 M8 GNG M3GNA4G2S2 GOG G2 mature[Golgi] [Golgi] -> 2 H+ [cytoplasm] + 2 phosphate [cytoplasm] + 2 GDP [cytoplasm] + KLMA 20068 OG M1 M8 GNG M3GNA4G2S2 GOG G2 mature COPI G1 [cytoplasm] | several | - | - | -
KLMA 20068 OG M1 M8 GNG M3GNA4G2S2 GOG G2 mature GLER COPI uncoating and fission Rer1p Ret2p Cop1p Sec27p Sec21p Bet1p | KLMA 20068 OG M1 M8 GNG M3GNA4G2S2 GOG G2 mature COPI G1 [cytoplasm] -> KLMA_20068_mature [endoplasmic reticulum] | several | - | - | -
KLMA_20353 Signal peptidase | H2O [cytoplasm] + KLMA 20353 translocate 3 [cytoplasm] -> KLMA_20353 [endoplasmic reticulum] + KLMA_20353_sp [endoplasmic reticulum] | several | - | - | -
KLMA_20353_ERNG_NG_OSTC_complex ER N-glycosylation | Glucose(3)Mannose(9)GlucoseNAc(2)-PP-dolichol [endoplasmic reticulum] + KLMA_20353 [endoplasmic reticulum] -> dolichyl phosphate[endoplasmic reticulum] + KLMA_20353_G3M9 [endoplasmic reticulum] | several | - | - | -
KLMA_20353_export sp to cytosol | KLMA_20353_sp [endoplasmic reticulum] -> KLMA 20353 sp [cytoplasm] | several | - | - | -
KLMA_20353_M9_Survaliancecplx formation of misfoled protein_Yos9p_Hrd1p_Hrd3p | 8 Ubiquitin for Transfer [cytoplasm] + KLMA_20353_M9_misf_G5 [endoplasmic reticulum] -> 8 Ubiquitin [cytoplasm] + KLMA 20353 M9 misf G6 [cytoplasm] | several | - | - | -
KLMA 20353 M9 ERAD sec Dsk2p Rad23p Png1p Uba1p complex | KLMA 20353 M9 misf G6 [cytoplasm] -> 2 N-acetyl-alpha-D-glucosamine 1-phosphate [cytoplasm] + 7 D-mannose [endoplasmic reticulum] + KLMA 20353 misfolding [cytoplasm] | several | - | - | -
KLMA 20353 M8 GNG M3GNA4G2S2 mature GLER COPI formation Arf1p Gea1p Gea2p Rer1p Erd2p Cop1p Sec26p Sec27p Sec21p Ret2p Sec28p Ret3p | 2 H2O [cytoplasm] + 2 GTP [cytoplasm] + KLMA 20353 M8 GNG M3GNA4G2S2 mature[Golgi] [Golgi] -> 2 H+ [cytoplasm] + 2 phosphate [cytoplasm] + 2 GDP [cytoplasm] + KLMA 20353 M8 GNG M3GNA4G2S2 mature COPI G1 [cytoplasm] | several | - | - | -
KLMA 20353 M8 GNG M3GNA4G2S2 mature GLER COPI uncoating and fission Rer1p Ret2p Cop1p Sec27p Sec21p Bet1p | KLMA 20353 M8 GNG M3GNA4G2S2 mature COPI G1 [cytoplasm] -> KLMA_20353_mature [endoplasmic reticulum] | several | - | - | -
KLMA_20382 Signal peptidase | H2O [cytoplasm] + KLMA 20382 translocate 3 [cytoplasm] -> KLMA_20382 [endoplasmic reticulum] + KLMA_20382_sp [endoplasmic reticulum] | several | - | - | -
KLMA_20382_ERNG_NG_OSTC_complex ER N-glycosylation | Glucose(3)Mannose(9)GlucoseNAc(2)-PP-dolichol [endoplasmic reticulum] + KLMA_20382 [endoplasmic reticulum] -> dolichyl phosphate[endoplasmic reticulum] + KLMA_20382_G3M9 [endoplasmic reticulum] | several | - | - | -
KLMA_20382_export sp to cytosol | KLMA_20382_sp [endoplasmic reticulum] -> KLMA 20382 sp [cytoplasm] | several | - | - | -
KLMA 20382 M9 ERADM sec Sbh1p Sss1p Ssh1p Cdc48p Ubx2p Ufd1p Npl4p complex | 8 Ubiquitin for Transfer [cytoplasm] + KLMA_20382_M9_misf_G5 [endoplasmic reticulum] -> 8 Ubiquitin [cytoplasm] + KLMA 20382 M9 misf G6 [cytoplasm] | several | - | - | -
KLMA 20382 M9 ERAD sec Dsk2p Rad23p Png1p Uba1p complex | KLMA 20382 M9 misf G6 [cytoplasm] -> 2 N-acetyl-alpha-D-glucosamine 1-phosphate [cytoplasm] + 7 D-mannose [endoplasmic reticulum] + KLMA 20382 misfolding [cytoplasm] | several | - | - | -
KLMA 20382 M8 GNG M3GNA4G2S2 mature GLER COPI formation Arf1p Gea1p Gea2p Rer1p Erd2p Cop1p Sec26p Sec27p Sec21p Ret2p Sec28p Ret3p | 2 H2O [cytoplasm] + 2 GTP [cytoplasm] + KLMA 20382 M8 GNG M3GNA4G2S2 mature[Golgi] [Golgi] -> 2 H+ [cytoplasm] + 2 phosphate [cytoplasm] + 2 GDP [cytoplasm] + KLMA 20382 M8 GNG M3GNA4G2S2 mature COPI G1 [cytoplasm] | several | - | - | -
KLMA 20382 M8 GNG M3GNA4G2S2 mature GLER COPI uncoating and fission Rer1p Ret2p Cop1p Sec27p Sec21p Bet1p | KLMA 20382 M8 GNG M3GNA4G2S2 mature COPI G1 [cytoplasm] -> KLMA_20382_mature [endoplasmic reticulum] | several | - | - | -
KLMA_20382_M8_GNG_M3GNA4G2S2_mature_GLER3_final demand | KLMA_20382_mature [endoplasmic reticulum] -> KLMA_20382_folding [endoplasmic reticulum membrane] | several | - | - | -
Importing KLMA_20419 into lp | KLMA 20419 peptide [cytoplasm] -> KLMA_20419_peptide [lipid particle] | several | - | - | -
export KLMA_20419 subunit from lp | KLMA_20419_subunit [lipid particle] -> KLMA 20419 subunit [cytoplasm] | several | - | - | -
KLMA_20497 Signal peptidase | H2O [cytoplasm] + KLMA 20497 translocate 3 [cytoplasm] -> KLMA_20497 [endoplasmic reticulum] + KLMA_20497_sp [endoplasmic reticulum] | several | - | - | -
KLMA_20497_ERNG_NG_OSTC_complex ER N-glycosylation | 2 Glucose(3)Mannose(9)GlucoseNAc(2)-PP-dolichol [endoplasmic reticulum] + KLMA_20497 [endoplasmic reticulum] -> 2 dolichyl phosphate[endoplasmic reticulum] + KLMA_20497_G3M9 [endoplasmic reticulum] | several | - | - | -
KLMA_20497_export sp to cytosol | KLMA_20497_sp [endoplasmic reticulum] -> KLMA 20497 sp [cytoplasm] | several | - | - | -
KLMA 20497 M9 ERADM sec Sbh1p Sss1p Ssh1p Cdc48p Ubx2p Ufd1p Npl4p complex | 8 Ubiquitin for Transfer [cytoplasm] + KLMA_20497_M9_misf_G5 [endoplasmic reticulum] -> 8 Ubiquitin [cytoplasm] + KLMA 20497 M9 misf G6 [cytoplasm] | several | - | - | -
KLMA 20497 M9 ERAD sec Dsk2p Rad23p Png1p Uba1p complex | KLMA 20497 M9 misf G6 [cytoplasm] -> 4 N-acetyl-alpha-D-glucosamine 1-phosphate [cytoplasm] + 14 D-mannose [endoplasmic reticulum] + KLMA 20497 misfolding [cytoplasm] | several | - | - | -
KLMA 20497 M8 GNG M3GNA4G2S2 mature GLER COPI formation Arf1p Gea1p Gea2p Rer1p Erd2p Cop1p Sec26p Sec27p Sec21p Ret2p Sec28p Ret3p | 2 H2O [cytoplasm] + 2 GTP [cytoplasm] + KLMA 20497 M8 GNG M3GNA4G2S2 mature[Golgi] [Golgi] -> 2 H+ [cytoplasm] + 2 phosphate [cytoplasm] + 2 GDP [cytoplasm] + KLMA 20497 M8 GNG M3GNA4G2S2 mature COPI G1 [cytoplasm] | several | - | - | -
KLMA 20497 M8 GNG M3GNA4G2S2 mature GLER COPI uncoating and fission Rer1p Ret2p Cop1p Sec27p Sec21p Bet1p | KLMA 20497 M8 GNG M3GNA4G2S2 mature COPI G1 [cytoplasm] -> KLMA_20497_mature [endoplasmic reticulum] | several | - | - | -
KLMA_20497_M8_GNG_M3GNA4G2S2_mature_GLER3_final demand | KLMA_20497_mature [endoplasmic reticulum] -> KLMA_20497_folding [endoplasmic reticulum membrane] | several | - | - | -
sec_GPIR_complex_formation | KLMA_40137_folding [endoplasmic reticulum] + KLMA_60108_folding [endoplasmic reticulum] + KLMA_10478_folding [endoplasmic reticulum] + KLMA_40599_folding [endoplasmic reticulum membrane] + KLMA_20497_folding [endoplasmic reticulum membrane] -> sec_GPIR_complex [endoplasmic reticulum membrane] | several | - | - | -
KLMA_20518 Signal peptidase | H2O [cytoplasm] + KLMA 20518 translocate 3 [cytoplasm] -> KLMA_20518 [endoplasmic reticulum] + KLMA_20518_sp [endoplasmic reticulum] | several | - | - | -
KLMA_20518_ERNG_NG_OSTC_complex ER N-glycosylation | 4 Glucose(3)Mannose(9)GlucoseNAc(2)-PP-dolichol [endoplasmic reticulum] + KLMA_20518 [endoplasmic reticulum] -> 4 dolichyl phosphate[endoplasmic reticulum] + KLMA_20518_G3M9 [endoplasmic reticulum] | several | - | - | -
KLMA_20518_export sp to cytosol | KLMA_20518_sp [endoplasmic reticulum] -> KLMA 20518 sp [cytoplasm] | several | - | - | -
KLMA 20518 M9 ERADM sec Sbh1p Sss1p Ssh1p Cdc48p Ubx2p Ufd1p Npl4p complex | 8 Ubiquitin for Transfer [cytoplasm] + KLMA_20518_M9_misf_G5 [endoplasmic reticulum] -> 8 Ubiquitin [cytoplasm] + KLMA 20518 M9 misf G6 [cytoplasm] | several | - | - | -
KLMA 20518 M9 ERAD sec Dsk2p Rad23p Png1p Uba1p complex | KLMA 20518 M9 misf G6 [cytoplasm] -> 8 N-acetyl-alpha-D-glucosamine 1-phosphate [cytoplasm] + 28 D-mannose [endoplasmic reticulum] + KLMA 20518 misfolding [cytoplasm] | several | - | - | -
KLMA 20518 M8 GNG M3GNA4G2S2 mature GLER COPI formation Arf1p Gea1p Gea2p Rer1p Erd2p Cop1p Sec26p Sec27p Sec21p Ret2p Sec28p Ret3p | 2 H2O [cytoplasm] + 2 GTP [cytoplasm] + KLMA 20518 M8 GNG M3GNA4G2S2 mature[Golgi] [Golgi] -> 2 H+ [cytoplasm] + 2 phosphate [cytoplasm] + 2 GDP [cytoplasm] + KLMA 20518 M8 GNG M3GNA4G2S2 mature COPI G1 [cytoplasm] | several | - | - | -
KLMA 20518 M8 GNG M3GNA4G2S2 mature GLER COPI uncoating and fission Rer1p Ret2p Cop1p Sec27p Sec21p Bet1p | KLMA 20518 M8 GNG M3GNA4G2S2 mature COPI G1 [cytoplasm] -> KLMA_20518_mature [endoplasmic reticulum] | several | - | - | -
KLMA_20562_Post_translation_PSTA_sec_BIP_NEFS_complex | 6 ATP [cytoplasm] + 6 H2O [cytoplasm] + KLMA 20562 translocate 3 [cytoplasm] -> 6 H+ [cytoplasm] + 6 ADP [cytoplasm] + 6 phosphate [cytoplasm] + KLMA_20562 [endoplasmic reticulum] | several | - | - | -
KLMA_20562_Survaliancecplx formation of misfoled protein_Yos9p_Hrd1p_Hrd3p | 8 Ubiquitin for Transfer [cytoplasm] + KLMA_20562_misf_G5 [endoplasmic reticulum] -> 8 Ubiquitin [cytoplasm] + KLMA 20562 misf G6 [cytoplasm] | several | - | - | -
KLMA 20562 mature GLER COPI formation Arf1p Gea1p Gea2p Rer1p Erd2p Cop1p Sec26p Sec27p Sec21p Ret2p Sec28p Ret3p | 2 H2O [cytoplasm] + 2 GTP [cytoplasm] + KLMA 20562 mature[Golgi] [Golgi] -> 2 H+ [cytoplasm] + 2 phosphate [cytoplasm] + 2 GDP [cytoplasm] + KLMA 20562 mature COPI G1 [cytoplasm] | several | - | - | -
KLMA 20562 mature GLER COPI uncoating and fission Rer1p Ret2p Cop1p Sec27p Sec21p Bet1p | KLMA 20562 mature COPI G1 [cytoplasm] -> KLMA_20562_mature [endoplasmic reticulum] | several | - | - | -
KLMA_20667 Signal peptidase | H2O [cytoplasm] + KLMA 20667 translocate 3 [cytoplasm] -> KLMA_20667 [endoplasmic reticulum] + KLMA_20667_sp [endoplasmic reticulum] | several | - | - | -
KLMA_20667_export sp to cytosol | KLMA_20667_sp [endoplasmic reticulum] -> KLMA 20667 sp [cytoplasm] | several | - | - | -
KLMA_20667_DSB_M9_Survaliancecplx formation of misfoled protein_Yos9p_Hrd1p_Hrd3p | 8 Ubiquitin for Transfer [cytoplasm] + KLMA_20667_DSB_M9_misf_G5 [endoplasmic reticulum] -> 8 Ubiquitin [cytoplasm] + KLMA 20667 DSB M9 misf G6 [cytoplasm] | several | - | - | -
KLMA 20667 DSB M9 ERAD sec Dsk2p Rad23p Png1p Uba1p complex | KLMA 20667 DSB M9 misf G6 [cytoplasm] -> 10 N-acetyl-alpha-D-glucosamine 1-phosphate [cytoplasm] + 35 D-mannose [endoplasmic reticulum] + KLMA 20667 misfolding [cytoplasm] | several | - | - | -
KLMA 20667 DSB M8 GNG M3GNA4G2S2 mature GLER COPI formation Arf1p Gea1p Gea2p Rer1p Erd2p Cop1p Sec26p Sec27p Sec21p Ret2p Sec28p Ret3p | 2 H2O [cytoplasm] + 2 GTP [cytoplasm] + KLMA 20667 DSB M8 GNG M3GNA4G2S2 mature[Golgi] [Golgi] -> 2 H+ [cytoplasm] + 2 phosphate [cytoplasm] + 2 GDP [cytoplasm] + KLMA 20667 DSB M8 GNG M3GNA4G2S2 mature COPI G1 [cytoplasm] | several | - | - | -
KLMA 20667 DSB M8 GNG M3GNA4G2S2 mature GLER COPI uncoating and fission Rer1p Ret2p Cop1p Sec27p Sec21p Bet1p | KLMA 20667 DSB M8 GNG M3GNA4G2S2 mature COPI G1 [cytoplasm] -> KLMA_20667_mature [endoplasmic reticulum] | several | - | - | -
KLMA_20667_DSB_M8_GNG_M3GNA4G2S2_mature_GLER3_final demand | KLMA_20667_mature [endoplasmic reticulum] -> KLMA_20667_folding [endoplasmic reticulum membrane] | several | - | - | -
sec_PDI1_ERV2_Ero1p_complex_formation | KLMA_10049_folding [endoplasmic reticulum] + KLMA_80182_folding [cell envelope] + KLMA_20667_folding [endoplasmic reticulum membrane] -> sec_PDI1_ERV2_Ero1p_complex [endoplasmic reticulum] | several | - | - | -
sec_pdi1p_ero1p_complex_formation | KLMA_10049_folding [endoplasmic reticulum] + KLMA_20667_folding [endoplasmic reticulum membrane] -> sec_pdi1p_ero1p_complex [endoplasmic reticulum] | several | - | - | -
Importing KLMA_30127 into v | KLMA 30127 peptide [cytoplasm] -> KLMA 30127 peptide [vacuole] | several | - | - | -
export KLMA_30127 subunit from v | KLMA 30127 subunit [vacuole] -> KLMA 30127 subunit [cytoplasm] | several | - | - | -
KLMA_30141 Signal peptidase | H2O [cytoplasm] + KLMA 30141 translocate 3 [cytoplasm] -> KLMA_30141 [endoplasmic reticulum] + KLMA_30141_sp [endoplasmic reticulum] | several | - | - | -
KLMA_30141_export sp to cytosol | KLMA_30141_sp [endoplasmic reticulum] -> KLMA 30141 sp [cytoplasm] | several | - | - | -
KLMA_30141_Survaliancecplx formation of misfoled protein_Yos9p_Hrd1p_Hrd3p | 8 Ubiquitin for Transfer [cytoplasm] + KLMA_30141_misf_G5 [endoplasmic reticulum] -> 8 Ubiquitin [cytoplasm] + KLMA 30141 misf G6 [cytoplasm] | several | - | - | -
KLMA 30141 mature LDSV Arf1p Sec3p Sec5p Sec6p Sec8p Sec10p Sec15p Exo70p Exo84p Sec4p Chc1p Clc1p | H2O [cytoplasm] + GTP [cytoplasm] + KLMA 30141 mature[Golgi] [Golgi] -> H+ [cytoplasm] + phosphate [cytoplasm] + GDP [cytoplasm] + KLMA_30141_folding [cell envelope] | several | - | - | -
KLMA_30248_Post_translation_PSTA_sec_BIP_NEFS_complex | 5 ATP [cytoplasm] + 5 H2O [cytoplasm] + KLMA 30248 translocate 3 [cytoplasm] -> 5 H+ [cytoplasm] + 5 ADP [cytoplasm] + 5 phosphate [cytoplasm] + KLMA_30248 [endoplasmic reticulum] | several | - | - | -
KLMA_30248_Survaliancecplx formation of misfoled protein_Yos9p_Hrd1p_Hrd3p | 8 Ubiquitin for Transfer [cytoplasm] + KLMA_30248_misf_G5 [endoplasmic reticulum] -> 8 Ubiquitin [cytoplasm] + KLMA 30248 misf G6 [cytoplasm] | several | - | - | -
KLMA_30417_Post_translation_PSTA_sec_BIP_NEFS_complex | 15 ATP [cytoplasm] + 15 H2O [cytoplasm] + KLMA 30417 translocate 3 [cytoplasm] -> 15 H+ [cytoplasm] + 15 ADP [cytoplasm] + 15 phosphate [cytoplasm] + KLMA_30417 [endoplasmic reticulum] | several | - | - | -
KLMA_30417_Survaliancecplx formation of misfoled protein_Yos9p_Hrd1p_Hrd3p | 8 Ubiquitin for Transfer [cytoplasm] + KLMA_30417_misf_G5 [endoplasmic reticulum] -> 8 Ubiquitin [cytoplasm] + KLMA 30417 misf G6 [cytoplasm] | several | - | - | -
KLMA 30417 mature GLER COPI formation Arf1p Gea1p Gea2p Rer1p Erd2p Cop1p Sec26p Sec27p Sec21p Ret2p Sec28p Ret3p | 2 H2O [cytoplasm] + 2 GTP [cytoplasm] + KLMA 30417 mature[Golgi] [Golgi] -> 2 H+ [cytoplasm] + 2 phosphate [cytoplasm] + 2 GDP [cytoplasm] + KLMA 30417 mature COPI G1 [cytoplasm] | several | - | - | -
KLMA 30417 mature GLER COPI uncoating and fission Rer1p Ret2p Cop1p Sec27p Sec21p Bet1p | KLMA 30417 mature COPI G1 [cytoplasm] -> KLMA_30417_mature [endoplasmic reticulum] | several | - | - | -
KLMA_30417_mature_GLER3_final demand | KLMA_30417_mature [endoplasmic reticulum] -> KLMA_30417_folding [endoplasmic reticulum membrane] | several | - | - | -
KLMA_30483_Post_translation_PSTA_sec_BIP_NEFS_complex | 8 ATP [cytoplasm] + 8 H2O [cytoplasm] + KLMA 30483 translocate 3 [cytoplasm] -> 8 H+ [cytoplasm] + 8 ADP [cytoplasm] + 8 phosphate [cytoplasm] + KLMA_30483 [endoplasmic reticulum] | several | - | - | -
KLMA_30483_ERADM_sec_Sbh1p_Sss1p_Ssh1p_Cdc48p_Ubx2p_Ufd1p_Npl4p_complex | 8 Ubiquitin for Transfer [cytoplasm] + KLMA_30483_misf_G5 [endoplasmic reticulum] -> 8 Ubiquitin [cytoplasm] + KLMA 30483 misf G6 [cytoplasm] | several | - | - | -
KLMA 30483 mature GLER COPI formation Arf1p Gea1p Gea2p Rer1p Erd2p Cop1p Sec26p Sec27p Sec21p Ret2p Sec28p Ret3p | 2 H2O [cytoplasm] + 2 GTP [cytoplasm] + KLMA 30483 mature[Golgi] [Golgi] -> 2 H+ [cytoplasm] + 2 phosphate [cytoplasm] + 2 GDP [cytoplasm] + KLMA 30483 mature COPI G1 [cytoplasm] | several | - | - | -
KLMA 30483 mature GLER COPI uncoating and fission Rer1p Ret2p Cop1p Sec27p Sec21p Bet1p | KLMA 30483 mature COPI G1 [cytoplasm] -> KLMA_30483_mature [endoplasmic reticulum] | several | - | - | -
KLMA_30483_mature_GLER3_final demand | KLMA_30483_mature [endoplasmic reticulum] -> KLMA_30483_folding [endoplasmic reticulum membrane] | several | - | - | -
KLMA_30502 Signal peptidase | H2O [cytoplasm] + KLMA 30502 translocate 3 [cytoplasm] -> KLMA_30502 [endoplasmic reticulum] + KLMA_30502_sp [endoplasmic reticulum] | several | - | - | -
KLMA_30502_OG_EROG_Pmt2p_Pmt5p_Pmt1p_Pmt6p_Pmt4p_Pmt3p_complex ER O-glycosylation | 5 dolichyl D-mannosyl phosphate [endoplasmic reticulum] + KLMA_30502 [endoplasmic reticulum] -> 5 dolichyl phosphate[endoplasmic reticulum] + KLMA_30502_OG_M1 [endoplasmic reticulum] | several | - | - | -
KLMA_30502_OG_M1_ERNG_NG_OSTC_complex ER N-glycosylation | 5 Glucose(3)Mannose(9)GlucoseNAc(2)-PP-dolichol [endoplasmic reticulum] + KLMA_30502_OG_M1 [endoplasmic reticulum] -> 5 dolichyl phosphate[endoplasmic reticulum] + KLMA_30502_OG_M1_G3M9 [endoplasmic reticulum] | several | - | - | -
KLMA_30502_export sp to cytosol | KLMA_30502_sp [endoplasmic reticulum] -> KLMA 30502 sp [cytoplasm] | several | - | - | -
KLMA 30502 OG M1 M9 ERADM sec Sbh1p Sss1p Ssh1p Cdc48p Ubx2p Ufd1p Npl4p complex | 8 Ubiquitin for Transfer [cytoplasm] + KLMA_30502_OG_M1_M9_misf_G5 [endoplasmic reticulum] -> 8 Ubiquitin [cytoplasm] + KLMA 30502 OG M1 M9 misf G6 [cytoplasm] | several | - | - | -
KLMA 30502 OG M1 M9 ERAD sec Dsk2p Rad23p Png1p Uba1p complex | KLMA 30502 OG M1 M9 misf G6 [cytoplasm] -> 10 N-acetyl-alpha-D-glucosamine 1-phosphate [cytoplasm] + 40 D-mannose [endoplasmic reticulum] + KLMA 30502 misfolding [cytoplasm] | several | - | - | -
KLMA 30502 OG M1 M8 GNG M3GNA4G2S2 GOG G2 mature GLER COPI formation Arf1p Gea1p Gea2p Rer1p Erd2p Cop1p Sec26p Sec27p Sec21p Ret2p Sec28p Ret3p | 2 H2O [cytoplasm] + 2 GTP [cytoplasm] + KLMA 30502 OG M1 M8 GNG M3GNA4G2S2 GOG G2 mature[Golgi] [Golgi] -> 2 H+ [cytoplasm] + 2 phosphate [cytoplasm] + 2 GDP [cytoplasm] + KLMA 30502 OG M1 M8 GNG M3GNA4G2S2 GOG G2 mature COPI G1 [cytoplasm] | several | - | - | -
KLMA 30502 OG M1 M8 GNG M3GNA4G2S2 GOG G2 mature GLER COPI uncoating and fission Rer1p Ret2p Cop1p Sec27p Sec21p Bet1p | KLMA 30502 OG M1 M8 GNG M3GNA4G2S2 GOG G2 mature COPI G1 [cytoplasm] -> KLMA_30502_mature [endoplasmic reticulum] | several | - | - | -
KLMA_30502_OG_M1_M8_GNG_M3GNA4G2S2_GOG_G2_mature_GLER3_final demand | KLMA_30502_mature [endoplasmic reticulum] -> KLMA_30502_folding [endoplasmic reticulum membrane] | several | - | - | -
KLMA_40137 Signal peptidase | H2O [cytoplasm] + KLMA 40137 translocate 3 [cytoplasm] -> KLMA_40137 [endoplasmic reticulum] + KLMA_40137_sp [endoplasmic reticulum] | several | - | - | -
KLMA_40137_ERNG_NG_OSTC_complex ER N-glycosylation | Glucose(3)Mannose(9)GlucoseNAc(2)-PP-dolichol [endoplasmic reticulum] + KLMA_40137 [endoplasmic reticulum] -> dolichyl phosphate[endoplasmic reticulum] + KLMA_40137_G3M9 [endoplasmic reticulum] | several | - | - | -
KLMA_40137_export sp to cytosol | KLMA_40137_sp [endoplasmic reticulum] -> KLMA 40137 sp [cytoplasm] | several | - | - | -
KLMA 40137 M9 ERADM sec Sbh1p Sss1p Ssh1p Cdc48p Ubx2p Ufd1p Npl4p complex | 8 Ubiquitin for Transfer [cytoplasm] + KLMA_40137_M9_misf_G5 [endoplasmic reticulum] -> 8 Ubiquitin [cytoplasm] + KLMA 40137 M9 misf G6 [cytoplasm] | several | - | - | -
KLMA 40137 M9 ERAD sec Dsk2p Rad23p Png1p Uba1p complex | KLMA 40137 M9 misf G6 [cytoplasm] -> 2 N-acetyl-alpha-D-glucosamine 1-phosphate [cytoplasm] + 7 D-mannose [endoplasmic reticulum] + KLMA 40137 misfolding [cytoplasm] | several | - | - | -
KLMA 40137 M8 GNG M3GNA4G2S2 mature GLER COPI formation Arf1p Gea1p Gea2p Rer1p Erd2p Cop1p Sec26p Sec27p Sec21p Ret2p Sec28p Ret3p | 2 H2O [cytoplasm] + 2 GTP [cytoplasm] + KLMA 40137 M8 GNG M3GNA4G2S2 mature[Golgi] [Golgi] -> 2 H+ [cytoplasm] + 2 phosphate [cytoplasm] + 2 GDP [cytoplasm] + KLMA 40137 M8 GNG M3GNA4G2S2 mature COPI G1 [cytoplasm] | several | - | - | -

Subsystem: Transport